One subsystem of Path2Models BMID000000142842, a genome-scale metabolic model of Thiocystis violascens (strain ATCC 17096 / DSM 198 / 6111): 29 reactions and 20 genes.
The model assigns no subsystems; reactions are grouped by the KEGG pathway of their KEGG reaction, so a group may be only a fragment of its pathway. Arrows are two-way because the pipeline did not curate directions.

1. L-serine hydro-lyase [adding 1-C-(indol-3-yl)glycerol 3-phosphate; L-tryptophan and glyceraldehyde-3-phosphate-forming], EC 4.2.1.20
   H2O + D-glyceraldehyde 3-phosphate + L-tryptophan zwitterion <=> L-serine + (1S,2R)-1-C-(indol-3-yl)glycerol 3-phosphate(2-)  (intracellular)
   Genes: Thivi_0558 or Thivi_0916 or Thivi_0917

2. (1S,2R)-1-C-(indol-3-yl)glycerol 3-phosphate D-glyceraldehyde-3-phosphate-lyase, EC 4.1.2.8, 4.2.1.20
   indole + D-glyceraldehyde 3-phosphate <=> (1S,2R)-1-C-(indol-3-yl)glycerol 3-phosphate(2-)  (intracellular)
   Genes: Thivi_0916

3. 1-(2-Carboxyphenylamino)-1-deoxy-D-ribulose-5-phosphate carboxy-lyase(cyclizing), EC 4.1.1.48
   H(+) + 1-(2-carboxylatophenylamino)-1-deoxy-D-ribulose 5-phosphate(3-) <=> CO(2) + H2O + (1S,2R)-1-C-(indol-3-yl)glycerol 3-phosphate(2-)  (intracellular)
   Genes: Thivi_3592

4. prephenate hydro-lyase (decarboxylating; phenylpyruvate-forming), EC 1.3.1.12, 4.2.1.51, 4.2.1.91
   H(+) + prephenate <=> CO(2) + H2O + keto-phenylpyruvate  (intracellular)
   Genes: Thivi_2123

5. L-arogenate hydro-lyase (decarboxylating; L-phenylalanine-forming), EC 4.2.1.51, 4.2.1.91
   H(+) + L-arogenate(1-) <=> CO(2) + H2O + L-phenylalanine  (intracellular)
   Genes: Thivi_2123

6. Prephenate:NAD+ oxidoreductase(decarboxylating), EC 1.3.1.12, 1.3.1.43, 1.3.1.52
   prephenate + NAD(+) <=> NADH(2-) + CO(2) + 3-(4-hydroxyphenyl)pyruvate  (intracellular)
   Genes: Thivi_2125

7. L-tyrosine:2-oxoglutarate aminotransferase, EC 2.6.1.1, 2.6.1.5, 2.6.1.57, 2.6.1.9
   2-oxoglutarate + L-tyrosine zwitterion <=> 3-(4-hydroxyphenyl)pyruvate + L-glutamate  (intracellular)
   Genes: Thivi_2619 or Thivi_2124 or Thivi_3225

8. Prephenate:NADP+ oxidoreductase(decarboxylating), EC 1.3.1.13, 1.3.1.43
   CO(2) + 3-(4-hydroxyphenyl)pyruvate + NADPH <=> NADP(+) + prephenate  (intracellular)
   Genes: Thivi_2125

9. Shikimate:NADP+ 3-oxidoreductase, EC 1.1.1.25, 1.1.1.282
   H(+) + NADPH + 3-Dehydroshikimate <=> NADP(+) + shikimate  (intracellular)
   Genes: Thivi_3088

10. ATP:shikimate 3-phosphotransferase, EC 2.7.1.71
   H(+) + 3-phosphoshikimate + ADP <=> ATP + shikimate  (intracellular)
   Genes: Thivi_2858

11. Shikimate:pyrroloquinoline-quinone 3-oxidoreductase, EC 1.1.5.8, 1.1.99.25
   3-Dehydroshikimate + pyrroloquinoline quinol(3-) <=> pyrroloquinoline quinone + shikimate  (intracellular)
   Genes: Thivi_3088

12. shikimate:NAD+ 3-oxidoreductase, EC 1.1.1.-, 1.1.1.25, 1.1.1.282
   H(+) + NADH(2-) + 3-Dehydroshikimate <=> shikimate + NAD(+)  (intracellular)
   Genes: Thivi_3088

13. L-phenylalanine:NAD+ oxidoreductase (deaminating), EC 1.4.1.20, 1.4.1.9
   H2O + NAD(+) + L-phenylalanine <=> H(+) + NADH(2-) + NH4(+) + keto-phenylpyruvate  (intracellular)
   Genes: Thivi_2124 or Thivi_2619 or Thivi_3225

14. chorismate pyruvate-lyase (amino-accepting; anthranilate-forming), EC 4.1.3.27
   H(+) + anthranilate + H2O + pyruvate <=> NH4(+) + chorismate(2-)  (intracellular)
   Genes: Thivi_3479 or Thivi_3590

15. 5-O-(1-Carboxyvinyl)-3-phosphoshikimate phosphate-lyase (chorismate-forming), EC 4.2.3.5
   chorismate(2-) + phosphate <=> 5-O-(1-carboxylatovinyl)-3-phosphonatoshikimate  (intracellular)
   Genes: Thivi_1751

16. Phosphoenolpyruvate:3-phosphoshikimate 5-O-(1-carboxyvinyl)-transferase, EC 2.5.1.19
   3-phosphoshikimate + phosphoenolpyruvate <=> 5-O-(1-carboxylatovinyl)-3-phosphonatoshikimate + phosphate  (intracellular)
   Genes: Thivi_0303

17. Chorismate pyruvate-lyase (amino-accepting), EC 4.1.3.27
   H(+) + anthranilate + pyruvate + L-glutamate <=> chorismate(2-) + L-glutamine zwitterion  (intracellular)
   Genes: Thivi_3479 or Thivi_3590

18. Chorismate pyruvatemutase, EC 5.4.99.5
   chorismate(2-) <=> prephenate  (intracellular)
   Genes: Thivi_2123

19. L-Phenylalanine:oxygen oxidoreductase (deaminating), EC 1.4.3.2
   H2O + dioxygen + L-phenylalanine <=> NH4(+) + keto-phenylpyruvate + hydrogen peroxide  (intracellular)
   Genes: Thivi_2124 or Thivi_2619 or Thivi_3225

20. L-Tyrosine:oxygen oxidoreductase (deaminating), EC 1.4.3.2
   H(+) + H2O + dioxygen + L-tyrosine zwitterion <=> H(+) + NH4(+) + 3-(4-hydroxyphenyl)pyruvate + hydrogen peroxide  (intracellular)
   Genes: Thivi_2124 or Thivi_2619 or Thivi_3225

21. L-tyrosine:pyruvate aminotransferase, EC 2.6.1.58
   pyruvate + L-tyrosine zwitterion <=> 3-(4-hydroxyphenyl)pyruvate + L-alanine zwitterion  (intracellular)
   Genes: Thivi_2124 or Thivi_2619 or Thivi_3225

22. L-phenylalanine:pyruvate aminotransferase, EC 2.6.1.58
   pyruvate + L-phenylalanine <=> keto-phenylpyruvate + L-alanine zwitterion  (intracellular)
   Genes: Thivi_2124 or Thivi_2619 or Thivi_3225

23. L-Phenylalanine:2-oxoglutarate aminotransferase, EC 2.6.1.1, 2.6.1.24, 2.6.1.42, 2.6.1.5, 2.6.1.57, 2.6.1.58, 2.6.1.60, 2.6.1.7, 2.6.1.9
   2-oxoglutarate + L-phenylalanine <=> keto-phenylpyruvate + L-glutamate  (intracellular)
   Genes: Thivi_2124 or Thivi_3225 or Thivi_2619

24. L-serine hydro-lyase (adding indole; L-tryptophan-forming), EC 4.2.1.122, 4.2.1.20
   H2O + L-tryptophan zwitterion <=> indole + L-serine  (intracellular)
   Genes: Thivi_0558 or Thivi_0917 or Thivi_0916

25. Phosphoenolpyruvate:D-erythrose-4-phosphate C-(1-carboxyvinyl)transferase (phosphate hydrolysing, 2-carboxy-2-oxoethyl-forming), EC 2.5.1.54, 4.1.2.15
   H2O + D-erythrose 4-phosphate(2-) + phosphoenolpyruvate <=> 7-phospho-2-dehydro-3-deoxy-D-arabino-heptonate + phosphate  (intracellular)
   Genes: Thivi_2772

26. 2-Dehydro-3-deoxy-D-arabino-heptonate 7-phosphate phosphate-lyase (cyclyzing), EC 4.2.3.4, 4.6.1.3
   (-)-3-dehydroquinate + phosphate <=> 7-phospho-2-dehydro-3-deoxy-D-arabino-heptonate  (intracellular)
   Genes: Thivi_2859

27. N-(5-Phospho-D-ribosyl)anthranilate:pyrophosphate phosphoribosyl-transferase, EC 2.4.2.18
   anthranilate + 5-phosphoribosyl diphosphate <=> diphosphate(3-) + N-(5-phosphonato-beta-D-ribosyl)anthranilate  (intracellular)
   Genes: Thivi_3591

28. N-(5-Phospho-beta-D-ribosyl)anthranilate ketol-isomerase, EC 5.3.1.24
   N-(5-phosphonato-beta-D-ribosyl)anthranilate <=> 1-(2-carboxylatophenylamino)-1-deoxy-D-ribulose 5-phosphate(3-)  (intracellular)
   Genes: Thivi_0918

29. 3-Dehydroquinate hydro-lyase, EC 4.2.1.10
   H2O + 3-Dehydroshikimate <=> (-)-3-dehydroquinate  (intracellular)
   Genes: Thivi_1099

Genes: Thivi_0558, Thivi_0916, Thivi_0917, Thivi_2619, Thivi_2124, Thivi_3225, Thivi_2772, Thivi_1751, Thivi_3592, Thivi_0918, Thivi_3591, Thivi_3479, Thivi_3590, Thivi_2123, Thivi_2125, Thivi_0303, Thivi_2858, Thivi_3088, Thivi_1099, Thivi_2859

Subsystem: Phenylalanine, tyrosine and tryptophan biosynthesis